Aminosugar metabolism in Pseudomonas aeruginosa PACS2
Subsystem of AGORA2 Pseudomonas aeruginosa PACS2, a genome-scale metabolic model of Pseudomonas aeruginosa PACS2, version 2.01. It holds 12 reactions and 14 genes.
Reactions are grouped by the subsystem they have in other AGORA2 strains.

1. N-Acyl-D-glucosamine 6-phosphate 2-epimerase
   N-Acyl-D-mannosamine 6-phosphate ⇌ N-Acyl-D-glucosamine 6-phosphate  (cytoplasm)
   Genes: A0K_RS08870

2. Hexosaminidase, EC 3.2.1.52
   N,N-diacetylchitobiose + H2O ⇌ 2 N-acetyl-D-glucosamine  (cytoplasm)
   Genes: WP_003118092.1

3. N-acetylmannosamine 6-phosphate epimerase, EC 5.1.3.9
   N-acetyl-D-mannosamine 6-phosphate(2-) ⇌ N-acetyl-D-glucosamine 6-phosphate(2-)  (cytoplasm)
   Genes: A0K_RS08870

4. N-Acetylglucosamine-6-Phosphate Deacetylase, EC 3.5.1.25
   N-acetyl-D-glucosamine 6-phosphate(2-) + H2O → Acetate + D-Glucosamine 6-phosphate  (cytoplasm)
   Genes: A0K_RS22910 or WP_003113826.1

5. Glucosamine-6-Phosphate Deaminase, EC 3.5.99.6
   D-Glucosamine 6-phosphate + H2O → D-Fructose 6-phosphate + Ammonium  (cytoplasm)
   Genes: A0K_RS22915

6. Glutamine-Fructose-6-Phosphate Transaminase, EC 2.6.1.16
   D-Fructose 6-phosphate + L-glutamine → D-Glucosamine 6-phosphate + L-glutamate  (cytoplasm)
   Genes: 388272.4.5995.peg

7. CDPglucose 4,6-hydro-lyase, EC 4.2.1.45
   CDPglucose → CDP-4-dehydro-6-deoxy-D-glucose + H2O  (cytoplasm)
   Genes: WP_003095958.1 or A0K_RS27755

8. UDPglucosamine 4-epimerase
   UDP-glucosamine ⇌ UDP-galactosamine  (cytoplasm)
   Genes: A0K_RS24510

9. UDP-N-Acetylglucosamine Diphosphorylase, EC 2.7.7.23
   N-Acetyl-D-glucosamine 1-phosphate + H+ + UTP → Diphosphate + UDP-N-acetyl-alpha-D-glucosamine(2-)  (cytoplasm)
   Genes: 388272.4.5998_5_4.peg

10. UDP-N-Acetylglucosamine 4-Epimerase, EC 5.1.3.7
   UDP-N-acetyl-alpha-D-glucosamine(2-) ⇌ UDP-N-acetyl-D-galactosamine(2-)  (cytoplasm)
   Genes: A0K_RS24510

11. UDP-N-acetylglucosamine acyltransferase, EC 2.3.1.129
   (R)-3-Hydroxytetradecanoyl-[acyl-carrier protein] + UDP-N-acetyl-alpha-D-glucosamine(2-) ⇌ acyl carrier protein + UDP-3-O-(3-hydroxytetradecanoyl)-N-acetylglucosamine  (cytoplasm)
   Genes: WP_003092373.1 or A0K_RS22325

12. UDP-N-acetylglucosamine 1-carboxyvinyltransferase (EC 2.5.1.7)
   Phosphoenolpyruvate + UDP-N-acetyl-alpha-D-glucosamine(2-) ⇌ phosphate + UDP-N-acetyl-3-O-(1-carboxyvinyl)-D-glucosamine  (cytoplasm)
   Genes: WP_009875898.1 or A0K_RS05295